Fatty Acid Degradation in an organism or community that the file does not name
Subsystem of SRR9220012.asm1 (Gibbons-Lab/2021_microbiome_course_data), a genome-scale metabolic model of an organism or community that the file does not name. It holds 7 reactions and 10 genes.
The model file names no subsystems; reactions are grouped by the subsystem or pathway that their identifiers have in BiGG, VMH, KEGG or MetaCyc, so a group may be only a fragment of its pathway.

1. Acyl-CoA dehydrogenase (butanoyl-CoA), EC 1.3.1.44, 1.3.1.9, 1.3.99.2
   Crotonoyl-CoA + H+ + Nicotinamide adenine dinucleotide - reduced -> Butanoyl-CoA + Nicotinamide adenine dinucleotide  (cytosol)
   Genes: k141_16_215

2. Acyl-CoA dehydrogenase (hexanoyl-CoA), EC 1.3.1.44
   H+ + Trans-Hex-2-enoyl-CoA + Nicotinamide adenine dinucleotide - reduced <-> Hexanoyl-CoA (n-C6:0CoA) + Nicotinamide adenine dinucleotide  (cytosol)
   Genes: k141_16_215 or k141_85_6

3. Acyl-CoA dehydrogenase (octanoyl-CoA), EC 1.3.99.3
   Nicotinamide adenine dinucleotide + Octanoyl-CoA (n-C8:0CoA) <-> H+ + Nicotinamide adenine dinucleotide - reduced + Trans-Oct-2-enoyl-CoA  (cytosol)
   Genes: k141_16_215 or k141_85_6

4. Fatty acid  CoA ligase  tetradecanoate
   ATP + Coenzyme A + Tetradecanoate (n-C14:0) -> AMP + Diphosphate + Tetradecanoyl-CoA (n-C14:0CoA)  (cytosol)
   Genes: k141_21_24 or k141_42_167 or k141_42_268 or k141_49_13 or k141_49_26

5. Acyl-CoA dehydrogenase (tetradecanoyl-CoA), EC 1.3.99.3
   Nicotinamide adenine dinucleotide + Tetradecanoyl-CoA (n-C14:0CoA) <-> H+ + Nicotinamide adenine dinucleotide - reduced + Trans-Tetradec-2-enoyl-CoA  (cytosol)
   Genes: k141_16_215 or k141_85_6

6. 3 hydroxyacyl CoA dehydratase  3 hydroxybutanoyl CoA
   (S)-3-Hydroxybutanoyl-CoA <-> (R)-3-Hydroxybutyryl-CoA  (cytosol)
   Genes: k141_21_43 or k141_56_51

7. R hydroxy acyl CoA thioesterase  C40
   (R)-3-Hydroxybutyryl-CoA + H2O -> (R)-3-Hydroxybutanoate + Coenzyme A + H+  (cytosol)
   Genes: k141_1_95